A KEGG organism pathway
Organism: Bradyrhizobium sp. C-145 (Prokaryotes > Bacteria > Alphaproteobacteria > Bradyrhizobium) (part 6 of 10)
The steps and any description are KEGG's general ones. This genome's genes are matched to them by orthology.

[Reaction sequence 88 (genes listed for only part of it)]
3) 5,10-Methenyltetrahydrofolate <=> 10-Formyltetrahydrofolate. 5,10-Methenyltetrahydrofolate + H2O <=> 10-Formyltetrahydrofolate + H+ (R01655, EC 3.5.4.9). Catalysed by methylenetetrahydrofolate dehydrogenase (NADP+) / methenyltetrahydrofolate cyclohydrolase: folD.
4) 10-Formyltetrahydrofolate <=> Tetrahydrofolate. Reaction R00943. No gene is listed for this step.

[Reaction sequence 89]
1) Phosphoenolpyruvate <=> Oxaloacetate. Reaction R00345 (ppc), as in step 6 of reaction sequence 67.
2) Oxaloacetate <=> L-Aspartate. L-Aspartate + 2-Oxoglutarate <=> Oxaloacetate + L-Glutamate (R00355, EC 2.6.1.1). Catalysed by aspartate aminotransferase: LRP30_05660.
3) L-Aspartate <=> Oxaloacetate. Reaction R00355 (LRP30_05660), as in step 2 of reaction sequence 89.
4) Oxaloacetate <=> Phosphoenolpyruvate. ATP + Oxaloacetate <=> ADP + Phosphoenolpyruvate + CO2 (R00341, EC 4.1.1.49). Catalysed by phosphoenolpyruvate carboxykinase (ATP): LRP30_42340.

[Reaction sequence 90 (genes listed for only part of it)]
1) Pyruvate <=> (R)-2-Methylmalate. Reaction R07399. No gene is listed for this step.
2) (R)-2-Methylmalate <=> 2-Methylmaleate. (R)-2-Methylmalate <=> 2-Methylmaleate + H2O (R03896, EC 4.2.1.35). Catalysed by 3-isopropylmalate/(R)-2-methylmalate dehydratase large subunit: leuC, LRP30_32195, LRP30_32395, LRP30_32595; 3-isopropylmalate/(R)-2-methylmalate dehydratase small subunit: leuD, LRP30_32385, LRP30_32590.
3) 2-Methylmaleate <=> D-erythro-3-Methylmalate. 2-Methylmaleate + H2O <=> D-erythro-3-Methylmalate (R03898, EC 4.2.1.35). Catalysed by 3-isopropylmalate/(R)-2-methylmalate dehydratase large subunit: leuC, LRP30_32195, LRP30_32395, LRP30_32595; 3-isopropylmalate/(R)-2-methylmalate dehydratase small subunit: leuD, LRP30_32385, LRP30_32590.
4) D-erythro-3-Methylmalate <=> 2-Oxobutanoate. 2-Oxobutanoate + CO2 + NADH + H+ <=> D-erythro-3-Methylmalate + NAD+ (R00994, EC 1.1.1.85). Catalysed by 3-isopropylmalate dehydrogenase: leuB, LRP30_11820, LRP30_15385.

[Reaction sequence 91 (genes listed for only part of it)]
1) Nicotinate <=> 6-Hydroxynicotinate. Nicotinate + H2O + 2 Ferricytochrome <=> 6-Hydroxynicotinate + 2 Ferrocytochrome + 2 H+ (R09473, EC 1.17.2.1). Catalysed by nicotinate dehydrogenase subunit A: LRP30_16530, LRP30_27810; nicotinate dehydrogenase subunit B: LRP30_16525.
2) 6-Hydroxynicotinate <=> 2,5-Dihydroxypyridine. Reaction R08764. No gene is listed for this step.
3) 2,5-Dihydroxypyridine <=> N-Formylmaleamic acid. 2,5-Dihydroxypyridine + Oxygen <=> N-Formylmaleamic acid (R09125, EC 1.13.11.9). Catalysed by 2,5-dihydroxypyridine 5,6-dioxygenase: LRP30_27995.
4) N-Formylmaleamic acid <=> Maleamate. Reaction R09126. No gene is listed for this step.
5) Maleamate <=> Maleic acid. Reaction R03540. No gene is listed for this step.
6) Maleic acid <=> Fumarate (R01087, EC 5.2.1.1). Catalysed by maleate isomerase: LRP30_17340.

[Reaction sequence 92 (genes listed for only part of it)]
1) Ectoine <=> N(alpha)-Acetyl-L-2,4-diaminobutyrate. Ectoine + H2O <=> N(alpha)-Acetyl-L-2,4-diaminobutyrate (R09800, EC 3.5.4.44). Catalysed by ectoine hydrolase: LRP30_32735.
2) N(alpha)-Acetyl-L-2,4-diaminobutyrate <=> L-2,4-Diaminobutanoate. Reaction R09801. No gene is listed for this step.
3) L-2,4-Diaminobutanoate <=> L-Aspartate 4-semialdehyde. L-Glutamate + L-Aspartate 4-semialdehyde <=> 2-Oxoglutarate + L-2,4-Diaminobutanoate (R06977, EC 2.6.1.76). Catalysed by diaminobutyrate-2-oxoglutarate transaminase: ectB (LRP30_32025); L-2,4-diaminobutyrate transaminase: LRP30_32765.
4) L-Aspartate 4-semialdehyde <=> L-Aspartate. L-Aspartate 4-semialdehyde + NAD+ + H2O <=> L-Aspartate + NADH + H+ (R09805, EC 1.2.1.-). Catalysed by aspartate-semialdehyde dehydrogenase: LRP30_32770.

[Reaction sequence 93 (genes listed for only part of it)]
1) 5-(2-Hydroxyethyl)-4-methylthiazole <=> 4-Methyl-5-(2-phosphooxyethyl)thiazole. Reaction R04448. No gene is listed for this step.
2) New starting compound: 4-Amino-5-hydroxymethyl-2-methylpyrimidine <=> 4-Amino-2-methyl-5-(phosphooxymethyl)pyrimidine. ATP + 4-Amino-5-hydroxymethyl-2-methylpyrimidine <=> ADP + 4-Amino-2-methyl-5-(phosphooxymethyl)pyrimidine (R03471, EC 2.7.1.49). Catalysed by hydroxymethylpyrimidine/phosphomethylpyrimidine kinase: thiD.
3) 4-Amino-2-methyl-5-(phosphooxymethyl)pyrimidine <=> 4-Amino-5-hydroxymethyl-2-methylpyrimidine diphosphate. Reaction R04509 (thiD), as in step 7 of reaction sequence 74.
4) 4-Amino-5-hydroxymethyl-2-methylpyrimidine diphosphate + 4-Methyl-5-(2-phosphooxyethyl)thiazole <=> Thiamin monophosphate. 4-Amino-5-hydroxymethyl-2-methylpyrimidine diphosphate + 4-Methyl-5-(2-phosphooxyethyl)thiazole <=> Diphosphate + Thiamin monophosphate (R03223, EC 2.5.1.3). Catalysed by thiamine-phosphate pyrophosphorylase: LRP30_35420, LRP30_38720.

[Reaction sequence 94 (genes listed for only part of it)]
1) S,S-Dimethyl-beta-propiothetin <=> 3-(Methylthio)propanoate. Reaction R10333. No gene is listed for this step.
2) 3-(Methylthio)propanoate <=> 3-(Methylthio)propanoyl-CoA. ATP + 3-(Methylthio)propanoate + CoA <=> AMP + Diphosphate + 3-(Methylthio)propanoyl-CoA (R10820, EC 6.2.1.44). Catalysed by 3-(methylthio)propionyl---CoA ligase: LRP30_11100, LRP30_16710, LRP30_20100.
3) 3-(Methylthio)propanoyl-CoA <=> 3-(Methylthio)acryloyl-CoA. 3-(Methylthio)propanoyl-CoA + Acceptor <=> 3-(Methylthio)acryloyl-CoA + Reduced acceptor (R11130, EC 1.3.99.41). Catalysed by 3-(methylsulfanyl)propanoyl-CoA dehydrogenase: LRP30_11315, LRP30_40260.
4) 3-(Methylthio)acryloyl-CoA <=> Methanethiol + Acetaldehyde. 3-(Methylthio)acryloyl-CoA + 2 H2O <=> Acetaldehyde + Methanethiol + CoA + CO2 (R10936, EC 4.2.1.155). Catalysed by (methylthio)acryloyl-CoA hydratase: LRP30_39450.

[Reaction sequence 95 (genes listed for only part of it)]
1) 1,6-Anhydro-N-acetyl-beta-muramate <=> N-Acetylmuramic acid 6-phosphate. ATP + 1,6-Anhydro-N-acetyl-beta-muramate + H2O <=> ADP + N-Acetylmuramic acid 6-phosphate (R12755, EC 2.7.1.170). Catalysed by anhydro-N-acetylmuramic acid kinase: LRP30_19035.
2) N-Acetylmuramic acid 6-phosphate <=> N-Acetylmuramate. Reaction R11785. No gene is listed for this step.
3) N-Acetylmuramate <=> N-Acetylmuramic acid alpha-1-phosphate. N-Acetylmuramate + ATP <=> N-Acetylmuramic acid alpha-1-phosphate + ADP (R11024, EC 2.7.1.221). Catalysed by N-acetylmuramate 1-kinase: tsaE (LRP30_44250).
4) N-Acetylmuramic acid alpha-1-phosphate <=> UDP-N-acetylmuramate. N-Acetylmuramic acid alpha-1-phosphate + UTP <=> UDP-N-acetylmuramate + Diphosphate (R11025, EC 2.7.7.99). Catalysed by N-acetyl-alpha-D-muramate 1-phosphate uridylyltransferase: LRP30_44260.

[Reaction sequence 96 (genes listed for only part of it)]
1) Dimethylallyl diphosphate + Isopentenyl diphosphate <=> Geranyl diphosphate. Dimethylallyl diphosphate + Isopentenyl diphosphate <=> Diphosphate + Geranyl diphosphate (R01658, EC 2.5.1.1). Catalysed by farnesyl diphosphate synthase: LRP30_01690, LRP30_06470.
2) Geranyl diphosphate + Isopentenyl diphosphate <=> trans,trans-Farnesyl diphosphate. Geranyl diphosphate + Isopentenyl diphosphate <=> Diphosphate + trans,trans-Farnesyl diphosphate (R02003, EC 2.5.1.10). Catalysed by farnesyl diphosphate synthase: LRP30_01690, LRP30_06470.
3) trans,trans-Farnesyl diphosphate + Isopentenyl diphosphate <=> Geranylgeranyl diphosphate. Reaction R02061. No gene is listed for this step.

[Reaction sequence 97 (genes listed for only part of it)]
1) L-Methionine <=> S-Adenosyl-L-methionine. Orthophosphate + Diphosphate + S-Adenosyl-L-methionine <=> ATP + L-Methionine + H2O (R00177, EC 2.5.1.6). Catalysed by S-adenosylmethionine synthetase: metK (LRP30_27385).
2) S-Adenosyl-L-methionine <=> S-Adenosyl-L-homocysteine. Reaction R04858. No gene is listed for this step.
3) S-Adenosyl-L-homocysteine <=> L-Homocysteine. S-Adenosyl-L-homocysteine + H2O <=> Adenosine + L-Homocysteine (R00192, EC 3.13.2.1). Catalysed by adenosylhomocysteinase: ahcY (LRP30_27380).
4) L-Serine + L-Homocysteine <=> L-Cystathionine. Reaction R01290. No gene is listed for this step.

[Reaction sequence 98 (genes listed for only part of it)]
1) Putrescine <=> N-Acetylputrescine. Reaction R01156. No gene is listed for this step.
2) N-Acetylputrescine <=> N4-Acetylaminobutanal. N-Acetylputrescine + H2O + Oxygen <=> N4-Acetylaminobutanal + Ammonia + Hydrogen peroxide (R04025, EC 1.4.3.4). Catalysed by monoamine oxidase: LRP30_00480.
3) N4-Acetylaminobutanal <=> 4-Acetamidobutanoate. N4-Acetylaminobutanal + NAD+ + H2O <=> 4-Acetamidobutanoate + NADH + H+ (R05050, EC 1.2.1.3). Catalysed by aldehyde dehydrogenase (NAD+): LRP30_04780, LRP30_11995, LRP30_15380, LRP30_15780, LRP30_34365.
4) 4-Acetamidobutanoate <=> 4-Aminobutanoate. Reaction R01987. No gene is listed for this step.

[Reaction sequence 99 (genes listed for only part of it)]
1) L-Tyrosine <=> 3,4-Dihydroxy-L-phenylalanine. L-Tyrosine + Oxygen <=> 3,4-Dihydroxy-L-phenylalanine + H2O (R00731, EC 1.14.18.1). Catalysed by tyrosinase: LRP30_33000.
2) 3,4-Dihydroxy-L-phenylalanine <=> Dopamine. 3,4-Dihydroxy-L-phenylalanine <=> Dopamine + CO2 (R02080, EC 4.1.1.28). Catalysed by aromatic-L-amino-acid/L-tryptophan decarboxylase: LRP30_26935.
3) Dopamine <=> L-Noradrenaline. Reaction R02535. No gene is listed for this step.
4) L-Noradrenaline <=> L-Adrenaline. Reaction R02533. No gene is listed for this step.

[Reaction sequence 100 (genes listed for only part of it)]
1) D-Galactose <=> alpha-D-Galactose (R10619, EC 5.1.3.3). Catalysed by aldose 1-epimerase: LRP30_14185.
2) alpha-D-Galactose <=> alpha-D-Galactose 1-phosphate. Reaction R01092. No gene is listed for this step.
3) alpha-D-Galactose 1-phosphate + UDP-glucose <=> UDP-alpha-D-galactose + D-Glucose 1-phosphate. Reaction R00955. No gene is listed for this step.
4) UDP-alpha-D-galactose <=> UDP-glucose. UDP-glucose <=> UDP-alpha-D-galactose (R00291, EC 5.1.3.2). Catalysed by UDP-glucose 4-epimerase: LRP30_00210, LRP30_15460, galE (LRP30_27315), LRP30_29325.

[Reaction sequence 101 (genes listed for only part of it)]
1) Catechol <=> cis,cis-Muconate. Reaction R00817. No gene is listed for this step.
2) cis,cis-Muconate <=> (S)-5-Oxo-2,5-dihydrofuran-2-acetate (R06989, EC 5.5.1.1). Catalysed by muconate cycloisomerase: LRP30_02270.
3) (S)-5-Oxo-2,5-dihydrofuran-2-acetate <=> 2-Oxo-2,3-dihydrofuran-5-acetate. Reaction R06990. No gene is listed for this step.
4) 2-Oxo-2,3-dihydrofuran-5-acetate <=> 3-Oxoadipate. 2-Oxo-2,3-dihydrofuran-5-acetate + H2O <=> 3-Oxoadipate (R02991, EC 3.1.1.24). Catalysed by 3-oxoadipate enol-lactonase: LRP30_04040, pcaD (LRP30_26115), LRP30_27970.

[Reaction sequence 102 (genes listed for only part of it)]
1) Pectin <=> Pectate. Pectin + n H2O <=> n Methanol + Pectate (R02362, EC 3.1.1.11). Catalysed by pectinesterase: LRP30_31270.
2) Pectate <=> Digalacturonate. Pectate + H2O <=> Digalacturonate + Pectate (R02360, EC 3.2.1.15). Catalysed by polygalacturonase: LRP30_31275.
3) Digalacturonate <=> D-Galacturonate. Reaction R07413. No gene is listed for this step.

[Reaction sequence 103]
1) Starch <=> D-Glucose 1-phosphate. Starch + Orthophosphate <=> Amylose + D-Glucose 1-phosphate (R02111, EC 2.4.1.1). Catalysed by glycogen phosphorylase: LRP30_42330; 4-alpha-glucanotransferase: malQ (LRP30_35940).
2) D-Glucose 1-phosphate <=> D-Glucose 6-phosphate (R08639, EC 5.4.2.2). Catalysed by phosphoglucomutase: pgm; phosphomannomutase / phosphoglucomutase: LRP30_02245.

[Further reactions]
- 3-Hydroxypropionyl-CoA <=> Propenoyl-CoA. 3-Hydroxypropionyl-CoA <=> Propenoyl-CoA + H2O (R03045, EC 4.2.1.17). Catalysed by enoyl-CoA hydratase: LRP30_13000; 3-hydroxyacyl-CoA dehydrogenase / enoyl-CoA hydratase / 3-hydroxybutyryl-CoA epimerase: LRP30_09965, LRP30_40250.
- Propenoyl-CoA <=> Propanoyl-CoA. Propanoyl-CoA + NADP+ <=> Propenoyl-CoA + NADPH + H+ (R00919, EC 1.3.1.-). Catalysed by acrylyl-CoA reductase (NADPH): LRP30_10655, LRP30_40870.
- Catechol <=> 2-Hydroxymuconate semialdehyde. Catechol + Oxygen <=> 2-Hydroxymuconate semialdehyde (R00816, EC 1.13.11.2). Catalysed by catechol 2,3-dioxygenase: LRP30_02060, LRP30_07900.
- 2-Hydroxymuconate <=> gamma-Oxalocrotonate (R03966, EC 5.3.2.6). Catalysed by 4-oxalocrotonate tautomerase: LRP30_05460, LRP30_22440, LRP30_23745, LRP30_41150.
- 2-Hydroxy-2,4-pentadienoate <=> 4-Hydroxy-2-oxopentanoate. 2-Hydroxy-2,4-pentadienoate + H2O <=> 4-Hydroxy-2-oxopentanoate (R02601, EC 4.2.1.80). Catalysed by 2-keto-4-pentenoate hydratase: LRP30_00070.
- 4-Methylcatechol <=> 2-Hydroxy-5-methyl-cis,cis-muconic semialdehyde. 4-Methylcatechol + Oxygen <=> 2-Hydroxy-5-methyl-cis,cis-muconic semialdehyde (R05295, EC 1.13.11.2). Catalysed by catechol 2,3-dioxygenase: LRP30_02060, LRP30_07900.
- 2-Hydroxy-5-methyl-cis,cis-muconate <=> 2-Oxo-5-methyl-cis-muconate (R05389, EC 5.3.2.6). Catalysed by 4-oxalocrotonate tautomerase: LRP30_05460, LRP30_22440, LRP30_23745, LRP30_41150.
- 2-Oxoglutarate + Acetyl-CoA <=> (R)-2-Hydroxybutane-1,2,4-tricarboxylate. Acetyl-CoA + H2O + 2-Oxoglutarate <=> (R)-2-Hydroxybutane-1,2,4-tricarboxylate + CoA (R00271, EC 2.3.3.14). Catalysed by homocitrate synthase NifV: nifV (LRP30_06940).
- 2-Oxoglutarate <=> L-Glutamate. L-Glutamate + NADP+ + H2O <=> 2-Oxoglutarate + Ammonia + NADPH + H+ (R00248, EC 1.4.1.13, 1.4.1.3). Catalysed by glutamate dehydrogenase (NAD(P)+): LRP30_33325; glutamate synthase (NADPH) large chain: gltB (LRP30_04470); glutamate synthase (NADPH) small chain: LRP30_04465.
- 5-Methylthio-D-ribose <=> S-Methyl-5-thio-D-ribose 1-phosphate. ATP + 5-Methylthio-D-ribose <=> ADP + S-Methyl-5-thio-D-ribose 1-phosphate (R04143, EC 2.7.1.100). Catalysed by 5-methylthioribose kinase: mtnK (LRP30_22120).
- 5'-Methylthioadenosine <=> S-Methyl-5-thio-D-ribose 1-phosphate. 5'-Methylthioadenosine + Orthophosphate <=> Adenine + S-Methyl-5-thio-D-ribose 1-phosphate (R01402, EC 2.4.2.28). Catalysed by 5'-methylthioadenosine phosphorylase: LRP30_01760; purine-nucleoside/S-methyl-5'-thioadenosine phosphorylase / adenosine deaminase: pgeF.
- S-Methyl-5-thio-D-ribose 1-phosphate <=> S-Methyl-5-thio-D-ribulose 1-phosphate (R04420, EC 5.3.1.23). Catalysed by methylthioribose-1-phosphate isomerase: mtnA (LRP30_01765).
- Geranylgeranyl diphosphate <=> Prephytoene diphosphate. 2 Geranylgeranyl diphosphate <=> Diphosphate + Prephytoene diphosphate (R02065, EC 2.5.1.32). Catalysed by 15-cis-phytoene synthase: LRP30_20920.
- Prephytoene diphosphate <=> 15-cis-Phytoene. Prephytoene diphosphate <=> Diphosphate + 15-cis-Phytoene (R04218, EC 2.5.1.32). Catalysed by 15-cis-phytoene synthase: LRP30_20920.
- trans-Anhydromevalonate 5-phosphate <=> Isopentenyl phosphate. trans-Anhydromevalonate 5-phosphate <=> Isopentenyl phosphate + CO2 (R12895, EC 4.1.1.126). Catalysed by flavin prenyltransferase: LRP30_04680.
- (5S,6S)-6-Amino-5-hydroxycyclohexa-1,3-diene-1-carboxylate <=> (1R,6S)-6-Amino-5-oxocyclohex-2-ene-1-carboxylate (R09707, EC 5.3.3.17). Catalysed by trans-2,3-dihydro-3-hydroxyanthranilate isomerase: LRP30_26010.
- 5-Methylphenazine-1-carboxylate <=> Pyocyanine. 5-Methylphenazine-1-carboxylate + NADH + Oxygen <=> Pyocyanine + NAD+ + CO2 + H2O (R11346, EC 1.14.13.218). Catalysed by 5-methylphenazine-1-carboxylate 1-monooxygenase: LRP30_10440, LRP30_27950.
- Dolichyl phosphate D-mannose + [Protein]-L-serine <=> (Man)1 (Ser/Thr)1. Dolichyl phosphate D-mannose + [Protein]-L-serine <=> Dolichyl phosphate + G13027 (R07620, EC 2.4.1.109). Catalysed by dolichyl-phosphate-mannose-protein mannosyltransferase: LRP30_09900.
- 5-Oxopentanoate <=> Glutarate. 5-Oxopentanoate + NAD+ + H2O <=> Glutarate + NADH + H+ (R02401, EC 1.2.1.20). Catalysed by succinate-semialdehyde dehydrogenase / glutarate-semialdehyde dehydrogenase: LRP30_04595, LRP30_14545, LRP30_15695, LRP30_44000.
- Glutaryl-CoA <=> Crotonoyl-CoA. Glutaryl-CoA + Electron-transferring flavoprotein <=> Crotonoyl-CoA + Reduced electron-transferring flavoprotein + CO2 (R02488, EC 1.3.8.6). Catalysed by glutaryl-CoA dehydrogenase: LRP30_11085, LRP30_41820.
- D-Lysine <=> 6-Amino-2-oxohexanoate (R13034). Catalysed by D-lysine oxidase: LRP30_18955.
- L-2-Aminoadipate <=> 2-Oxoadipate. L-2-Aminoadipate + 2-Oxoglutarate <=> 2-Oxoadipate + L-Glutamate (R01939, EC 2.6.1.39). Catalysed by 2-aminoadipate transaminase: LRP30_11065.
- 2-Oxoadipate <=> (R)-2-Hydroxyglutarate. 2-Oxoadipate + Oxygen <=> (R)-2-Hydroxyglutarate + CO2 (R13011, EC 1.13.11.93). Catalysed by 2-oxoadipate dioxygenase/decarboxylase: LRP30_32660.
- D-Ribulose 1-phosphate <=> Glycerone phosphate. D-Ribulose 1-phosphate <=> Glycerone phosphate + Glycolaldehyde (R12696, EC 4.1.2.17). Catalysed by L-fuculose-phosphate aldolase: LRP30_15185.
- Demethylmenaquinol <=> Menaquinol. Demethylmenaquinol + S-Adenosyl-L-methionine <=> Menaquinol + S-Adenosyl-L-homocysteine (R09736, EC 2.1.1.163). Catalysed by demethylmenaquinone methyltransferase / 2-methoxy-6-polyprenyl-1,4-benzoquinol methylase: ubiE.
- 2-Polyprenyl-6-methoxyphenol <=> 2-Methoxy-6-all-trans-polyprenyl-1,4-benzoquinol. 2-Polyprenyl-6-methoxyphenol + Oxygen <=> 2-Methoxy-6-all-trans-polyprenyl-1,4-benzoquinol + H2O (R12658, EC 1.14.13.-). Catalysed by 2-octaprenyl-6-methoxyphenol hydroxylase: LRP30_00160, LRP30_20475.
- Xylitol <=> D-Xylulose. Xylitol + NAD+ <=> D-Xylulose + NADH + H+ (R01896, EC 1.1.1.14). Catalysed by L-iditol 2-dehydrogenase: LRP30_15225.
- D-Xylulose <=> D-Xylulose 5-phosphate. ATP + D-Xylulose <=> ADP + D-Xylulose 5-phosphate (R01639, EC 2.7.1.17). Catalysed by xylulokinase: xylB (LRP30_14635), xylB (LRP30_40470).
- trans-Cinnamate <=> cis-3-(3-Carboxyethenyl)-3,5-cyclohexadiene-1,2-diol. trans-Cinnamate + Oxygen + NADH + H+ <=> cis-3-(3-Carboxyethenyl)-3,5-cyclohexadiene-1,2-diol + NAD+ (R06783, EC 1.14.12.19). Catalysed by 3-phenylpropionate/trans-cinnamate dioxygenase ferredoxin reductase component: LRP30_12070.
- trans-3-Hydroxycinnamate <=> trans-2,3-Dihydroxycinnamate. trans-3-Hydroxycinnamate + Oxygen + NADH + H+ <=> trans-2,3-Dihydroxycinnamate + H2O + NAD+ (R06787, EC 1.14.13.127). Catalysed by 3-(3-hydroxy-phenyl)propionate hydroxylase: LRP30_01485, LRP30_23855, LRP30_35710.
- Coproporphyrin III <=> Fe-coproporphyrin III. Fe-coproporphyrin III + 2 H+ <=> Coproporphyrin III + Fe2+ (R11329, EC 4.99.1.9). Catalysed by protoporphyrin/coproporphyrin ferrochelatase: hemH.
- L-Galactose <=> L-Galactono-1,4-lactone. L-Galactose + NAD+ <=> L-Galactono-1,4-lactone + NADH + H+ (R07675, EC 1.1.1.122). Catalysed by D-threo-aldose 1-dehydrogenase: LRP30_40445.
- 5,10-Methylenetetrahydromethanopterin <=> 5-Methyl-5,6,7,8-tetrahydromethanopterin. 5,10-Methylenetetrahydromethanopterin + Reduced coenzyme F420 <=> 5-Methyl-5,6,7,8-tetrahydromethanopterin + Coenzyme F420 (R04464, EC 1.5.98.2). Catalysed by 5,10-methylenetetrahydromethanopterin reductase: LRP30_33355, LRP30_33475.
- Glycine <=> 5-Aminolevulinate. Succinyl-CoA + Glycine <=> 5-Aminolevulinate + CoA + CO2 (R00830, EC 2.3.1.37). Catalysed by 5-aminolevulinate synthase: hemA (LRP30_40055).
- Sirohydrochlorin <=> Siroheme. Siroheme + 2 H+ <=> Fe2+ + Sirohydrochlorin (R02864, EC 4.99.1.4). Catalysed by uroporphyrin-III C-methyltransferase / precorrin-2 dehydrogenase / sirohydrochlorin ferrochelatase: cysG.
- N-Acetyl-L-citrulline <=> L-Citrulline. N-Acetyl-L-citrulline + H2O <=> Acetate + L-Citrulline (R09107, EC 3.5.1.16). Catalysed by acetylornithine deacetylase: LRP30_18300, argE.
- Anthraniloyl-CoA <=> 2-Methylquinolin-4-ol. Anthraniloyl-CoA + 2 Malonyl-CoA <=> 2-Methylquinolin-4-ol + 3 CO2 + 3 CoA (R12049, EC 2.3.1.-). Catalysed by acyl carrier protein: LRP30_17900, LRP30_25760.
- Indoleglycerol phosphate <=> Indole. Indoleglycerol phosphate <=> Indole + D-Glyceraldehyde 3-phosphate (R02340, EC 4.2.1.20). Catalysed by tryptophan synthase alpha chain: trpA; tryptophan synthase beta chain: trpB.
- Nitrogen <=> Ammonia. 16 ATP + Nitrogen + 8 Reduced ferredoxin + 8 H+ + 16 H2O <=> 16 Orthophosphate + 16 ADP + 8 Oxidized ferredoxin + 2 Ammonia + Hydrogen (R05185, EC 1.18.6.1). Catalysed by nitrogenase molybdenum-iron protein alpha chain: nifD (LRP30_06790); nitrogenase iron protein NifH: nifH (LRP30_06930); nitrogenase molybdenum-iron protein beta chain: nifK (LRP30_06795).
- Acetate <=> Acetyl-CoA. ATP + Acetate + CoA <=> AMP + Diphosphate + Acetyl-CoA (R00235, EC 6.2.1.1). Catalysed by acetyl-CoA synthetase: acs (LRP30_00310), acs (LRP30_07745), LRP30_17145, LRP30_34145.
- L-Gulonate <=> L-Gulono-1,4-lactone. L-Gulono-1,4-lactone + H2O <=> L-Gulonate (R02933, EC 3.1.1.17). Catalysed by gluconolactonase: LRP30_01290, LRP30_09195, LRP30_11965, LRP30_12000, LRP30_12645, LRP30_14700, LRP30_34435, LRP30_35600.
- 5,10-Methylenetetrahydrofolate <=> 5-Methyltetrahydrofolate. 5-Methyltetrahydrofolate + NAD+ <=> 5,10-Methylenetetrahydrofolate + NADH + H+ (R07168, EC 1.5.1.54). Catalysed by methylenetetrahydrofolate reductase (NADH): metF (LRP30_39220).
- Phosphoenolpyruvate <=> 3-Phosphonopyruvate (R00661, EC 5.4.2.9). Catalysed by phosphoenolpyruvate phosphomutase: aepX (LRP30_31375), aepX (LRP30_31545).
- L-Tryptophan <=> Tryptamine. L-Tryptophan <=> Tryptamine + CO2 (R00685, EC 4.1.1.105, 4.1.1.28). Catalysed by aromatic-L-amino-acid/L-tryptophan decarboxylase: LRP30_26935.
- UDP-N-acetyl-alpha-D-glucosamine <=> UDP-2-acetamido-2,6-dideoxy-beta-L-arabino-hexos-4-ulose. UDP-N-acetyl-alpha-D-glucosamine <=> UDP-2-acetamido-2,6-dideoxy-beta-L-arabino-hexos-4-ulose + H2O (R09697, EC 4.2.1.115). Catalysed by UDP-N-acetylglucosamine 4,6-dehydratase: pseB (LRP30_27560).
- 2-trans,6-trans-Farnesal <=> Farnesoic acid. 2-trans,6-trans-Farnesal + NAD+ + H2O <=> Farnesoic acid + NADH + H+ (R08146, EC 1.2.1.3). Catalysed by aldehyde dehydrogenase (NAD+): LRP30_04780, LRP30_11995, LRP30_15380, LRP30_15780, LRP30_34365.
- L-Threonine <=> 2-Oxobutanoate. L-Threonine <=> 2-Oxobutanoate + Ammonia (R00996, EC 4.3.1.19). Catalysed by threonine dehydratase: LRP30_20915, LRP30_27180, LRP30_39240.
- 7,8-Dihydroneopterin 3'-triphosphate <=> 6-Pyruvoyltetrahydropterin. 7,8-Dihydroneopterin 3'-triphosphate <=> 6-Pyruvoyltetrahydropterin + Triphosphate (R04286, EC 4.2.3.12). Catalysed by 6-pyruvoyltetrahydropterin/6-carboxytetrahydropterin synthase: LRP30_10350.
- L-Tyrosine <=> Tyramine. L-Tyrosine <=> Tyramine + CO2 (R00736, EC 4.1.1.28). Catalysed by aromatic-L-amino-acid/L-tryptophan decarboxylase: LRP30_26935.
- Ammonia <=> L-Glutamine. ATP + L-Glutamate + Ammonia <=> ADP + Orthophosphate + L-Glutamine (R00253, EC 6.3.1.2). Catalysed by glutamine synthetase: LRP30_18375, glnA (LRP30_21800), glnA (LRP30_22420), LRP30_30310, LRP30_42175.
- Pseudaminic acid <=> CMP-pseudaminic acid. Pseudaminic acid + CTP <=> CMP-pseudaminic acid + Diphosphate (R09843, EC 2.7.7.81). Catalysed by pseudaminic acid cytidylyltransferase: pseF (LRP30_27570).
- Very-long-chain acyl-CoA <=> Very-long-chain alpha-carboxyacyl-CoA. ATP + Very-long-chain acyl-CoA + HCO3- <=> ADP + Orthophosphate + Very-long-chain alpha-carboxyacyl-CoA (R13256, EC 6.4.1.-). Catalysed by acetyl-CoA/propionyl-CoA/long-chain acyl-CoA carboxylase, biotin carboxylase, biotin carboxyl carrier protein: LRP30_30555.
- (2R)-3-Sulfolactate <=> 3-Sulfopyruvate. (2R)-3-Sulfolactate + NAD+ <=> 3-Sulfopyruvate + NADH + H+ (R07136, EC 1.1.1.37). Catalysed by malate dehydrogenase: mdh.
- 3-Oxopropanoate <=> Acetyl-CoA. 3-Oxopropanoate + CoA + NAD+ <=> Acetyl-CoA + CO2 + NADH + H+ (R00705, EC 1.2.1.18, 1.2.1.27). Catalysed by malonate-semialdehyde dehydrogenase (acetylating) / methylmalonate-semialdehyde dehydrogenase: LRP30_17125, LRP30_41130, LRP30_41210.
- 3-Oxopropanoate <=> Acetyl-CoA. 3-Oxopropanoate + CoA + NADP+ <=> Acetyl-CoA + CO2 + NADPH + H+ (R00706, EC 1.2.1.18). Catalysed by malonate-semialdehyde dehydrogenase (acetylating) / methylmalonate-semialdehyde dehydrogenase: LRP30_17125, LRP30_41130, LRP30_41210.
- 2-Hydroxy-5-carboxymethylmuconate semialdehyde <=> 5-Carboxymethyl-2-hydroxymuconate. 2-Hydroxy-5-carboxymethylmuconate semialdehyde + NAD+ + H2O <=> 5-Carboxymethyl-2-hydroxymuconate + NADH + H+ (R04418, EC 1.2.1.60). Catalysed by 5-carboxymethyl-2-hydroxymuconic-semialdehyde dehydrogenase: hpaE (LRP30_08610).
- 5-Carboxymethyl-2-hydroxymuconate <=> 5-Carboxy-2-oxohept-3-enedioate (R04379, EC 5.3.3.10). Catalysed by 5-carboxymethyl-2-hydroxymuconate isomerase: LRP30_12690.
- L-Xylulose 5-phosphate <=> L-Ribulose 5-phosphate. L-Ribulose 5-phosphate <=> L-Xylulose 5-phosphate (R03244, EC 5.1.3.22). Catalysed by L-ribulose-5-phosphate 3-epimerase: LRP30_27545.
- Uracil <=> (Z)-3-Ureidoacrylate peracid. Uracil + Reduced FMN + Oxygen <=> (Z)-3-Ureidoacrylate peracid + FMN (R09936, EC 1.14.99.46). Catalysed by flavin reductase: LRP30_17445.
- L-Serine <=> Pyruvate. L-Serine <=> Pyruvate + Ammonia (R00220, EC 4.3.1.19). Catalysed by threonine dehydratase: LRP30_20915, LRP30_27180, LRP30_39240.
- 3-Aminopropanal <=> beta-Alanine. 3-Aminopropanal + NAD+ + H2O <=> beta-Alanine + NADH + H+ (R00904, EC 1.2.1.3). Catalysed by aldehyde dehydrogenase (NAD+): LRP30_04780, LRP30_11995, LRP30_15380, LRP30_15780, LRP30_34365.
- 8-Amino-7-(carboxyamino)nonanoate <=> Dethiobiotin. 8-Amino-7-(carboxyamino)nonanoate + ATP <=> Dethiobiotin + ADP + Orthophosphate (R12934, EC 6.3.3.3). Catalysed by dethiobiotin synthetase: bioD, LRP30_33670.
- D-Glucose 1-phosphate <=> CDP-glucose. CTP + D-Glucose 1-phosphate <=> Diphosphate + CDP-glucose (R00956, EC 2.7.7.33). Catalysed by glucose-1-phosphate cytidylyltransferase: LRP30_29285.
- CDP-3,6-dideoxy-D-glucose <=> CDP-3,6-dideoxy-D-mannose (R04266, EC 5.1.3.10). Catalysed by CDP-paratose 2-epimerase: LRP30_24970.
- L-Histidine <=> Hercynine. L-Histidine + 3 S-Adenosyl-L-methionine + H+ <=> Hercynine + 3 S-Adenosyl-L-homocysteine (R01169, EC 2.1.1.44). Catalysed by L-histidine Nalpha-methyltransferase: egtD (LRP30_26335).
- 1D-myo-Inositol 3-phosphate <=> myo-Inositol. 1D-myo-Inositol 3-phosphate + H2O <=> myo-Inositol + Orthophosphate (R01187, EC 3.1.3.25). Catalysed by myo-inositol-1(or 4)-monophosphatase: LRP30_05160, LRP30_38730.
- gamma-L-Glutamylputrescine <=> gamma-Glutamyl-gamma-aminobutyraldehyde. gamma-L-Glutamylputrescine + H2O + Oxygen <=> gamma-Glutamyl-gamma-aminobutyraldehyde + Ammonia + Hydrogen peroxide (R07415, EC 1.4.3.-). Catalysed by gamma-glutamylputrescine oxidase: LRP30_36150.
- 5-Hydroxy-L-tryptophan <=> Serotonin. 5-Hydroxy-L-tryptophan <=> Serotonin + CO2 (R02701, EC 4.1.1.28). Catalysed by aromatic-L-amino-acid/L-tryptophan decarboxylase: LRP30_26935.
- L-Arginine <=> Guanidinoacetate. L-Arginine + Glycine <=> L-Ornithine + Guanidinoacetate (R00565, EC 2.1.4.1). Catalysed by glycine amidinotransferase: LRP30_14940.
- 1-Acyl-sn-glycerol 3-phosphate <=> Phosphatidate. Phosphatidate + CoA <=> 1-Acyl-sn-glycerol 3-phosphate + Acyl-CoA (R02241, EC 2.3.1.51). Catalysed by 1-acyl-sn-glycerol-3-phosphate acyltransferase: LRP30_04000.
- 1,2-Diacyl-sn-glycerol <=> Triacylglycerol. Triacylglycerol + CoA <=> 1,2-Diacyl-sn-glycerol + Acyl-CoA (R02251, EC 2.3.1.20). Catalysed by wax synthase / diacylglycerol O-acyltransferase: LRP30_12265.
- 1-Pyrroline-4-hydroxy-2-carboxylate <=> 2,5-Dioxopentanoate. 1-Pyrroline-4-hydroxy-2-carboxylate + H2O <=> 2,5-Dioxopentanoate + Ammonia (R02280, EC 3.5.4.22). Catalysed by 1-pyrroline-4-hydroxy-2-carboxylate deaminase: LRP30_19615.
- 2,5-Dioxopentanoate <=> 2-Oxoglutarate. 2,5-Dioxopentanoate + NADP+ + H2O <=> 2-Oxoglutarate + NADPH + H+ (R00264, EC 1.2.1.3). Catalysed by aldehyde dehydrogenase (NAD+): LRP30_04780, LRP30_11995, LRP30_15380, LRP30_15780, LRP30_34365.
- D-glycero-alpha-D-manno-Heptose 7-phosphate <=> D-glycero-alpha-D-manno-Heptose 1,7-bisphosphate. D-glycero-alpha-D-manno-Heptose 7-phosphate + ATP <=> D-glycero-alpha-D-manno-Heptose 1,7-bisphosphate + ADP (R09770, EC 2.7.1.168). Catalysed by D-glycero-alpha-D-manno-heptose-7-phosphate kinase: LRP30_27525.
- Prephenate <=> Phenylpyruvate. Prephenate <=> Phenylpyruvate + H2O + CO2 (R01373, EC 4.2.1.51, 4.2.1.91). Catalysed by cyclohexadienyl dehydratase: LRP30_20375; prephenate dehydratase: LRP30_39210.
- Phenylpyruvate <=> L-Phenylalanine. L-Phenylalanine + 2-Oxoglutarate <=> Phenylpyruvate + L-Glutamate (R00694, EC 2.6.1.1, 2.6.1.9). Catalysed by aspartate aminotransferase: LRP30_05660; histidinol-phosphate aminotransferase: hisC.
- Prephenate <=> 3-(4-Hydroxyphenyl)pyruvate. Prephenate + NAD+ <=> 3-(4-Hydroxyphenyl)pyruvate + CO2 + NADH + H+ (R01728, EC 1.3.1.12). Catalysed by cyclohexadieny/prephenate dehydrogenase: LRP30_04015.
- L-Arogenate <=> L-Tyrosine. L-Arogenate + NAD+ <=> L-Tyrosine + CO2 + NADH + H+ (R00732, EC 1.3.1.43). Catalysed by cyclohexadieny/prephenate dehydrogenase: LRP30_04015.
- L-Arogenate <=> L-Phenylalanine. L-Arogenate <=> L-Phenylalanine + H2O + CO2 (R00691, EC 4.2.1.51, 4.2.1.91). Catalysed by cyclohexadienyl dehydratase: LRP30_20375; prephenate dehydratase: LRP30_39210.
- Methanol <=> Formaldehyde. Methanol + 2 Ferricytochrome cL <=> Formaldehyde + 2 Ferrocytochrome cL + 2 H+ (R01146, EC 1.1.2.10). Catalysed by lanthanide-dependent methanol dehydrogenase: LRP30_28655.
- GDP-4-dehydro-6-deoxy-D-mannose <=> GDP-L-fucose. GDP-L-fucose + NADP+ <=> GDP-4-dehydro-6-deoxy-D-mannose + NADPH + H+ (R05692, EC 1.1.1.271). Catalysed by GDP-L-fucose synthase: LRP30_06610, LRP30_09155, LRP30_09635, LRP30_29180.
- UDP-glucuronate <=> UDP-D-galacturonate (R01385, EC 5.1.3.6). Catalysed by UDP-glucuronate 4-epimerase: LRP30_27265.
- Hexadecanoic acid <=> Palmitoyl-CoA. ATP + Hexadecanoic acid + CoA <=> AMP + Palmitoyl-CoA + Diphosphate (R01280, EC 6.2.1.3). Catalysed by long-chain-fatty-acid---CoA ligase: LRP30_01935, LRP30_03620, LRP30_03860, LRP30_12610, LRP30_27470, LRP30_29895, pimA (LRP30_39295), LRP30_39880.

The pathway described above: Metabolic pathways - Bradyrhizobium sp. C-145
KEGG pathway braz01100
